One subsystem of iJO1366_heterologous (escher/escher.github.io), a genome-scale metabolic model of an organism or community that the file does not name: 139 reactions.
The model file names no subsystems; reactions are grouped by the subsystem or pathway that their identifiers have in BiGG, VMH, KEGG or MetaCyc, so a group may be only a fragment of its pathway.

- H2O + 2',3'-Cyclic UMP -> 3 UMP + H+ in the periplasm. 2',3'-cyclic-nucleotide phosphodiesterase (UMP) (periplasm) (EC 3.1.4.16), no gene assigned.
- H2O + 3 UMP -> Phosphate + Uridine in the periplasm. 3'-nucleotidase (UMP) (periplasm) (EC 3.1.3.6), no gene assigned.
- H2O + 2',3'-Cyclic CMP -> 3 CMP + H+ in the periplasm. 2',3'-cyclic-nucleotide phosphodiesterase (CMP) (periplasm) (EC 3.1.4.16), no gene assigned.
- H2O + 3 CMP -> Phosphate + Cytidine in the periplasm. 3'-nucleotidase (CMP) (periplasm) (EC 3.1.3.6), no gene assigned.
- H2O + 2',3'-Cyclic AMP -> 3 AMP + H+ in the periplasm. 2',3'-cyclic-nucleotide phosphodiesterase (AMP) (periplasm) (EC 3.1.4.16), no gene assigned.
- H2O + 3 AMP -> Phosphate + Adenosine in the periplasm. 3'-nucleotidase (AMP) (periplasm) (EC 3.1.3.6), no gene assigned.
- H2O + 2',3'-Cyclic GMP -> H+ + Guanosine 3 phosphate in the periplasm. 2',3'-cyclic-nucleotide phosphodiesterase (GMP) (periplasm) (EC 3.1.4.16), no gene assigned.
- H2O + Guanosine 3 phosphate -> Phosphate + Guanosine in the periplasm. 3'-nucleotidase (GMP) (periplasm) (EC 3.1.3.6), no gene assigned.
- AMP + ATP <-> 2 ADP in the cytosol. Adenylate kinase (EC 2.7.4.3), no gene assigned.
- GTP + AMP <-> GDP + ADP in the cytosol. Adentylate kinase (GTP) (EC 2.7.4.10, 2.7.4.4), no gene assigned.
- ATP -> Diphosphate + CAMP in the cytosol. Adenylate cyclase (EC 4.6.1.1), no gene assigned.
- H2O + CAMP -> AMP + H+ in the cytosol. 3',5'-cyclic-nucleotide phosphodiesterase (EC 3.1.4.17, 3.1.4.53), no gene assigned.
- H2O + ADPribose -> Alpha-D-Ribose 5-phosphate + 2 H+ + AMP in the cytosol. ADPribose diphosphatase (EC 3.6.1.13), no gene assigned.
- H2O + AMP -> Adenine + Alpha-D-Ribose 5-phosphate in the cytosol. AMP nucleosidase (EC 3.2.2.4), no gene assigned.
- H+ + H2O + Adenine -> Hypoxanthine + Ammonium in the cytosol. Adenine deaminase (EC 3.5.4.2), no gene assigned.
- H2O + Hypoxanthine + NAD+ -> Xanthine + H+ + NADH in the cytosol. Hypoxanthine dehydrogenase (EC 1.17.1.4), no gene assigned.
- Phosphate + Xanthosine <-> Alpha-D-Ribose 1-phosphate + Xanthine in the cytosol. Purine-nucleoside phosphorylase (Xanthosine) (EC 2.4.2.-, 2.4.2.1), no gene assigned.
- Phosphate + Adenosine <-> Adenine + Alpha-D-Ribose 1-phosphate in the cytosol. Purine-nucleoside phosphorylase (Adenosine) (EC 2.4.2.1), no gene assigned.
- Adenine + 5-Phospho-alpha-D-ribose 1-diphosphate -> Diphosphate + AMP in the cytosol. Adenine phosphoribosyltransferase (EC 2.4.2.7, 2.4.2.8), no gene assigned.
- dad__2 + Phosphate <-> 2-Deoxy-D-ribose 1-phosphate + Adenine in the cytosol. Purine-nucleoside phosphorylase (Deoxyadenosine) (EC 2.4.2.1), no gene assigned.
- Phosphate + Deoxyuridine <-> Uracil + 2-Deoxy-D-ribose 1-phosphate in the cytosol. Deoxyuridine phosphorylase (EC 2.4.2.1, 2.4.2.2, 2.4.2.3), no gene assigned.
- Deoxyguanosine + Phosphate <-> Guanine + 2-Deoxy-D-ribose 1-phosphate in the cytosol. Purine-nucleoside phosphorylase (Deoxyguanosine) (EC 2.4.2.1, 2.4.2.4), no gene assigned.
- Deoxyinosine + Phosphate <-> 2-Deoxy-D-ribose 1-phosphate + Hypoxanthine in the cytosol. Purine-nucleoside phosphorylase (Deoxyinosine) (EC 2.4.2.1, 2.4.2.4), no gene assigned.
- Phosphate + Thymidine <-> 2-Deoxy-D-ribose 1-phosphate + Thymine in the cytosol. Thymidine phosphorylase (EC 2.4.2.2, 2.4.2.4), no gene assigned.
- 5-Phospho-alpha-D-ribose 1-diphosphate + Hypoxanthine -> Diphosphate + IMP in the cytosol. Hypoxanthine phosphoribosyltransferase (Hypoxanthine) (EC 2.4.2.8), no gene assigned.
- H2O + IMP -> Phosphate + Inosine in the cytosol. 5'-nucleotidase (IMP) (EC 3.1.3.5, 3.1.3.99), no gene assigned.
- H2O + Inosine -> D-Ribose + Hypoxanthine in the cytosol. Inosine hydrolase (EC 3.2.2.1, 3.2.2.2, 3.2.2.8), no gene assigned.
- Phosphate + Inosine <-> Hypoxanthine + Alpha-D-Ribose 1-phosphate in the cytosol. Purine-nucleoside phosphorylase (Inosine) (EC 2.4.2.1, 2.4.2.15), no gene assigned.
- Phosphate + Guanosine <-> Guanine + Alpha-D-Ribose 1-phosphate in the cytosol. Purine-nucleoside phosphorylase (Guanosine) (EC 2.4.2.1, 2.4.2.15), no gene assigned.
- H+ + Guanine + H2O -> Xanthine + Ammonium in the cytosol. Guanine deaminase (EC 3.5.4.3), no gene assigned.
- H2O + Xanthine + NAD+ -> Urate + H+ + NADH in the cytosol. Xanthine dehydrogenase (EC 1.17.1.4), no gene assigned.
- Xanthine + 5-Phospho-alpha-D-ribose 1-diphosphate -> Xanthosine 5'-phosphate + Diphosphate in the cytosol. Xanthine phosphoribosyltransferase (EC 2.4.2.22, 2.4.2.8), no gene assigned.
- Xanthosine 5'-phosphate + H2O -> Phosphate + Xanthosine in the cytosol. 5'-nucleotidase (XMP) (EC 3.1.3.5), no gene assigned.
- H2O + Xanthosine -> D-Ribose + Xanthine in the cytosol. Xanthosine hydrolase (EC 3.2.2.1), no gene assigned.
- Guanine + 5-Phospho-alpha-D-ribose 1-diphosphate -> GMP + Diphosphate in the cytosol. Guanine phosphoribosyltransferase (EC 2.4.2.22, 2.4.2.7, 2.4.2.8), no gene assigned.
- GMP + ATP <-> GDP + ADP in the cytosol. Guanylate kinase (GMP:ATP) (EC 2.7.4.8), no gene assigned.
- H2O + GMP -> Phosphate + Guanosine in the cytosol. 5'-nucleotidase (GMP) (EC 3.1.3.5), no gene assigned.
- Guanosine + ATP -> GMP + H+ + ADP in the cytosol. Guanosine kinase (EC 2.7.1.73), no gene assigned.
- Uridine + Phosphate <-> Alpha-D-Ribose 1-phosphate + Uracil in the cytosol. Pyrimidine-nucleoside phosphorylase (uracil) (EC 2.4.2.2, 2.4.2.3), no gene assigned.
- 5,6-dihydrouracil + NAD+ <-> Uracil + NADH + H+ in the cytosol. Dihydrouracil dehydrogenase (NAD) (EC 1.3.1.1), no gene assigned.
- Uracil + O2 + H+ + NADH -> Ureidoacrylate peracid + NAD+ in the cytosol. Pyrimidine oxygenase, no gene assigned.
- H2O + Ureidoacrylate peracid -> Peroxyaminoacrylate + H+ + Carbamate in the cytosol. Peroxyureidoacrylate hydrolase (EC 3.5.1.110), no gene assigned.
- Carbamate + 2 H+ -> CO2 + Ammonium in the cytosol. Carbamate deaminase (EC 3.5.1.110, 4.2.1.104), no gene assigned.
- NADH + Peroxyaminoacrylate -> 3-Aminoacrylate + H2O + NAD+ in the cytosol. Peroxyaminoacrylate reductase, no gene assigned.
- 3-Aminoacrylate + H2O + H+ -> Ammonium + Malonate semialdehyde in the cytosol. 3-aminoacrylate hydrolase (EC 3.5.1.-), no gene assigned.
- NADPH + H+ + Malonate semialdehyde -> 3-Hydroxypropanoate + NADP+ in the cytosol. Malonic semialdehyde reductase (EC 1.1.1.-, 1.1.1.298), no gene assigned.
- 5-Phospho-alpha-D-ribose 1-diphosphate + Uracil -> UMP + Diphosphate in the cytosol. Uracil phosphoribosyltransferase (EC 2.4.2.9), no gene assigned.
- H2O + UMP -> Uridine + Phosphate in the cytosol. 5'-nucleotidase (UMP) (EC 3.1.3.5), no gene assigned.
- Uridine + GTP -> GDP + UMP + H+ in the cytosol. Uridine kinase (GTP:Uridine) (EC 2.7.1.48), no gene assigned.
- UMP + ATP <-> UDP + ADP in the cytosol. UMP kinase (EC 2.7.4.14, 2.7.4.22, 2.7.4.4), no gene assigned.
- Inosine + ATP -> H+ + ADP + IMP in the cytosol. Insosine kinase (EC 2.7.1.73), no gene assigned.
- 2 ATP + H+ -> Diphosphate + P1,P4-Bis(5'-adenosyl) tetraphosphate in the cytosol. Ap4A synthetase (EC 2.7.7), no gene assigned.
- H2O + P1,P4-Bis(5'-adenosyl) tetraphosphate -> 2 H+ + 2 ADP in the cytosol. Ap4A hydrolase (EC 3.6.1.41), no gene assigned.
- H2O + P1,P5-Bis(5'-adenosyl) pentaphosphate -> ATP + 2 H+ + ADP in the cytosol. Ap5A hydrolase (EC 3.6.1.61), no gene assigned.
- H2O + H+ + ATP -> ITP + Ammonium in the cytosol. ATP amine hydrolysis (spontaneous) (EC 3.5.4.17, 3.5.4.18), no gene assigned.
- ITP + AMP <-> IDP + ADP in the cytosol. Adentylate kinase (ITP), no gene assigned.
- H2O + ITP -> Phosphate + H+ + IDP in the cytosol. Nucleoside-triphosphatase (ITP) (EC 3.6.1, 3.6.1.5), no gene assigned.
- ITP + H2O -> Diphosphate + H+ + IMP in the cytosol. Nucleoside triphosphate pyrophosphorylase (itp) (EC 3.6.1.-, 3.6.1.8, 3.6.1.9), no gene assigned.
- H2O + CMP -> Alpha-D-Ribose 5-phosphate + Cytosine in the cytosol. CMP nucleosidase (EC 3.2.2.10), no gene assigned.
- H2O + Cytosine + H+ -> Uracil + Ammonium in the cytosol. Cytosine deaminase (EC 3.5.4.1), no gene assigned.
- ATP + CMP <-> CDP + ADP in the cytosol. Cytidylate kinase (CMP) (EC 2.7.4.14, 2.7.4.25), no gene assigned.
- CDP + ATP <-> CTP + ADP in the cytosol. Nucleoside-diphosphate kinase (ATP:CDP) (EC 2.7.4.6), no gene assigned.
- CTP + H2O -> CDP + Phosphate + H+ in the cytosol. Nucleoside-triphosphatase (CTP) (EC 3.6.1.15, 3.6.1.5), no gene assigned.
- CDP + Reduced thioredoxin -> H2O + Oxidized thioredoxin + DCDP in the cytosol. Ribonucleoside-diphosphate reductase (CDP) (EC 1.17.4.1), no gene assigned.
- DCMP + ATP <-> ADP + DCDP in the cytosol. Cytidylate kinase (dCMP) (EC 2.7.4.13, 2.7.4.14, 2.7.4.25), no gene assigned.
- ATP + DCDP <-> DCTP + ADP in the cytosol. Nucleoside-diphosphate kinase (ATP:dCDP) (EC 2.7.4.6), no gene assigned.
- H2O + DCTP + H+ -> DUTP + Ammonium in the cytosol. DCTP deaminase (EC 3.5.4.13), no gene assigned.
- DUTP + H2O -> Diphosphate + DUMP + H+ in the cytosol. DUTP diphosphatase (EC 3.6.1.-, 3.6.1.23, 3.6.1.9), no gene assigned.
- H2O + DUMP -> Phosphate + Deoxyuridine in the cytosol. 5'-nucleotidase (dUMP) (EC 3.1.3.5, 3.1.3.89), no gene assigned.
- Deoxyuridine + ATP -> DUMP + H+ + ADP in the cytosol. Deoxyuridine kinase (ATP:Deoxyuridine) (EC 2.7.1.145, 2.7.1.21), no gene assigned.
- DUMP + 5,10-Methylenetetrahydrofolate -> DTMP + 7,8-Dihydrofolate in the cytosol. Thymidylate synthase (EC 2.1.1.45), no gene assigned.
- DTMP + ATP <-> DTDP + ADP in the cytosol. DTMP kinase (EC 2.7.4.12, 2.7.4.13, 2.7.4.9), no gene assigned.
- DTDP + ATP <-> DTTP + ADP in the cytosol. Nucleoside-diphosphate kinase (ATP:dTDP) (EC 2.7.4.6), no gene assigned.
- DTTP + H2O -> Diphosphate + DTMP + H+ in the cytosol. Nucleoside triphosphate pyrophosphorylase (dttp) (EC 3.6.1.19, 3.6.1.9), no gene assigned.
- H2O + DTMP -> Phosphate + Thymidine in the cytosol. 5'-nucleotidase (dTMP) (EC 3.1.3.35, 3.1.3.5, 3.1.3.89), no gene assigned.
- ATP + Thymidine -> H+ + DTMP + ADP in the cytosol. Thymidine kinase (ATP:thymidine) (EC 2.7.1.145, 2.7.1.21), no gene assigned.
- DUDP + ATP <-> ADP + DUTP in the cytosol. Nucleoside-diphosphate kinase (ATP:dUDP) (EC 2.7.4.6), no gene assigned.
- H2O + DCTP -> DCMP + Diphosphate + H+ in the cytosol. Nucleoside triphosphate pyrophosphorylase (dctp) (EC 3.6.1.12, 3.6.1.65, 3.6.1.9), no gene assigned.
- DCMP + H2O -> Deoxycytidine + Phosphate in the cytosol. 5'-nucleotidase (dCMP) (EC 3.1.3.5, 3.1.3.89), no gene assigned.
- Deoxycytidine + H2O + H+ -> Ammonium + Deoxyuridine in the cytosol. Deoxycytidine deaminase (EC 3.5.4.5), no gene assigned.
- CDP + Glutaredoxin (reduced) -> Glutaredoxin (oxidized) + H2O + DCDP in the cytosol. Ribonucleoside-diphosphate reductase (CDP) (glutaredoxin), no gene assigned.
- CTP + H2O -> Diphosphate + H+ + CMP in the cytosol. Nucleoside triphosphate pyrophosphorylase (ctp) (EC 3.6.1.65, 3.6.1.8, 3.6.1.9), no gene assigned.
- 2 Flavodoxin reduced + 2 H+ + CTP -> H2O + 2 Flavodoxin semi oxidized + DCTP in the cytosol. Ribonucleoside-triphosphate reductase (CTP) (flavodoxin), no gene assigned.
- H2O + P1,P4-Bis(5'-guanosyl) tetraphosphate -> 2 GDP + 2 H+ in the cytosol. Gp4G hydrolase, no gene assigned.
- H2O + GTP + H+ -> Ammonium + XTP in the cytosol. GTP amine hydrolysis (spontaneous), no gene assigned.
- H2O + XTP -> H+ + Phosphate + XDP in the cytosol. Nucleoside-triphosphatase (XTP) (EC 3.6.1), no gene assigned.
- XTP + H2O -> Xanthosine 5'-phosphate + Diphosphate + H+ in the cytosol. Nucleoside triphosphate pyrophosphorylase (xtp) (EC 3.6.1.-, 3.6.1.66), no gene assigned.
- GTP -> Diphosphate + 3',5'-Cyclic GMP in the cytosol. Guanylate cyclase (EC 4.6.1.1, 4.6.1.2), no gene assigned.
- H2O + 3',5'-Cyclic GMP -> GMP + H+ in the cytosol. 3',5'-cyclic-nucleotide phosphodiesterase (EC 3.1.4.17, 3.1.4.35), no gene assigned.
- GDP + ATP <-> GTP + ADP in the cytosol. Nucleoside-diphosphate kinase (ATP:GDP) (EC 2.7.4.6), no gene assigned.
- UDP + ATP <-> UTP + ADP in the cytosol. Nucleoside-diphosphate kinase (ATP:UDP) (EC 2.7.4.6), no gene assigned.
- UTP + H2O -> UMP + Diphosphate + H+ in the cytosol. Nucleoside triphosphate pyrophosphorylase (utp) (EC 3.6.1.8, 3.6.1.9), no gene assigned.
- UTP + 2 Flavodoxin reduced + 2 H+ -> 2 Flavodoxin semi oxidized + H2O + DUTP in the cytosol. Ribonucleoside-triphosphate reductase (UTP) (flavodoxin), no gene assigned.
- Nicotinate D-ribonucleotide + H+ + ATP <-> Deamino-NAD+ + Diphosphate in the cytosol. Nicotinate-nucleotide adenylyltransferase (EC 2.7.7.1, 2.7.7.18), no gene assigned.
- H2O + Xanthosine 5'-phosphate -> Phosphate + Xanthosine in the periplasm. 5'-nucleotidase (XMP) (EC 3.1.3.5), no gene assigned.
- H2O + IMP -> Phosphate + Inosine in the periplasm. 5'-nucleotidase (IMP) (EC 3.1.3.5, 3.1.3.99), no gene assigned.
- H2O + DIMP C10H12N4O7P -> Phosphate + Deoxyinosine in the periplasm. 5'-nucleotidase (dIMP) (periplasm), no gene assigned.
- H2O + DUMP -> Phosphate + Deoxyuridine in the periplasm. 5'-nucleotidase (dUMP) (EC 3.1.3.5, 3.1.3.89), no gene assigned.
- H2O + UMP -> Phosphate + Uridine in the periplasm. 5'-nucleotidase (UMP) (EC 3.1.3.5), no gene assigned.
- H2O + DCMP -> Phosphate + Deoxycytidine in the periplasm. 5'-nucleotidase (dCMP) (EC 3.1.3.5, 3.1.3.89), no gene assigned.
- H2O + CMP -> Cytidine + Phosphate in the cytosol. 5'-nucleotidase (CMP) (EC 3.1.3.5, 3.1.3.91), no gene assigned.
- Cytidine + H2O + H+ -> Uridine + Ammonium in the cytosol. Cytidine deaminase (EC 3.5.4.5), no gene assigned.
- Cytidine + GTP -> GDP + H+ + CMP in the cytosol. Cytidine kinase (GTP) (EC 2.7.1.213, 2.7.1.48), no gene assigned.
- H2O + CMP -> Phosphate + Cytidine in the periplasm. 5'-nucleotidase (CMP) (EC 3.1.3.5, 3.1.3.91), no gene assigned.
- H2O + DTMP -> Phosphate + Thymidine in the periplasm. 5'-nucleotidase (dTMP) (EC 3.1.3.35, 3.1.3.5, 3.1.3.89), no gene assigned.
- H2O + DAMP -> Phosphate + dad__2 in the periplasm. 5'-nucleotidase (dAMP) (EC 3.1.3.5, 3.1.3.89), no gene assigned.
- H2O + AMP -> Phosphate + Adenosine in the cytosol. 5'-nucleotidase (AMP) (EC 3.1.3.5), no gene assigned.
- H+ + H2O + Adenosine -> Ammonium + Inosine in the cytosol. Adenosine deaminase (EC 3.5.4.4), no gene assigned.
- ATP + Adenosine -> H+ + ADP + AMP in the cytosol. Adenosine kinase (EC 2.7.1.20, 2.7.1.74), no gene assigned.
- H2O + AMP -> Phosphate + Adenosine in the periplasm. 5'-nucleotidase (AMP) (EC 3.1.3.5), no gene assigned.
- H2O + DGMP -> Phosphate + Deoxyguanosine in the periplasm. 5'-nucleotidase (dGMP) (EC 3.1.3.5, 3.1.3.89), no gene assigned.
- H2O + GMP -> Phosphate + Guanosine in the periplasm. 5'-nucleotidase (GMP) (EC 3.1.3.5), no gene assigned.
- GTP + H2O -> Phosphate + GDP + H+ in the cytosol. Nucleoside-triphosphatase (GTP) (EC 3.6.1.15, 3.6.1.5, 3.6.5.1), no gene assigned.
- H2O + GTP -> Phosphate + H+ + GDP in the periplasm. Nucleoside-triphosphatase (GTP) (periplasm) (EC 3.6.1.15, 3.6.1.5, 3.6.5.1), no gene assigned.
- GTP + H2O -> Diphosphate + GMP + H+ in the cytosol. Nucleoside triphosphate pyrophosphorylase (gtp) (EC 3.6.1.-, 3.6.1.8, 3.6.1.9), no gene assigned.
- ATP + H2O -> Diphosphate + H+ + AMP in the cytosol. Nucleoside triphosphate pyrophosphorylase (atp) (EC 3.6.1.8, 3.6.1.9), no gene assigned.
- H2O + GTP -> Inorganic triphosphate + Guanosine in the cytosol. Nucleoside triphosphate tripolyhydrolase, no gene assigned.
- Reduced thioredoxin + ADP -> DADP + H2O + Oxidized thioredoxin in the cytosol. Ribonucleoside-diphosphate reductase (ADP) (EC 1.17.4.1), no gene assigned.
- DAMP + ATP <-> DADP + ADP in the cytosol. Deoxyadenylate kinase (EC 2.7.4.11, 2.7.4.13, 2.7.4.3), no gene assigned.
- DADP + ATP <-> ADP + DATP in the cytosol. Nucleoside-diphosphate kinase (ATP:dADP) (EC 2.7.4.6), no gene assigned.
- H+ + DATP + H2O -> Ammonium + DITP(4-) in the cytosol. DATP amine hydrolysis (spontaneous), no gene assigned.
- H2O + DITP(4-) -> DIDP; 2'-deoxyinosine-5'-diphosphate(3-) + Phosphate + H+ in the cytosol. Nucleoside-triphosphatase (dITP), no gene assigned.
- DITP(4-) + H2O -> Diphosphate + DIMP C10H12N4O7P + H+ in the cytosol. Nucleoside triphosphate pyrophosphorylase (ditp) (EC 3.6.1.-, 3.6.1.66), no gene assigned.
- DIMP C10H12N4O7P + H2O -> Deoxyinosine + Phosphate in the cytosol. 5'-nucleotidase (dIMP), no gene assigned.
- DATP + H2O -> DAMP + Diphosphate + H+ in the cytosol. Nucleoside triphosphate pyrophosphorylase (datp) (EC 3.6.1.19, 3.6.1.9), no gene assigned.
- H2O + DAMP -> dad__2 + Phosphate in the cytosol. 5'-nucleotidase (dAMP) (EC 3.1.3.5, 3.1.3.89), no gene assigned.
- H+ + H2O + dad__2 -> Deoxyinosine + Ammonium in the cytosol. Deoxyadenosine deaminase (EC 3.5.4.4), no gene assigned.
- Glutaredoxin (reduced) + ADP -> Glutaredoxin (oxidized) + H2O + DADP in the cytosol. Ribonucleoside-diphosphate reductase (ADP) (glutaredoxin), no gene assigned.
- GDP + Reduced thioredoxin -> H2O + DGDP + Oxidized thioredoxin in the cytosol. Ribonucleoside-diphosphate reductase (GDP) (EC 1.17.4.1), no gene assigned.
- DGMP + ATP <-> DGDP + ADP in the cytosol. Deoxyguanylate kinase (dGMP:ATP) (EC 2.7.4.12, 2.7.4.13, 2.7.4.8), no gene assigned.
- DGDP + ATP <-> DGTP + ADP in the cytosol. Nucleoside-diphosphate kinase (ATP:dGDP) (EC 2.7.4.6), no gene assigned.
- DGTP + H2O -> Diphosphate + DGMP + H+ in the cytosol. Nucleoside triphosphate pyrophosphorylase (dgtp) (EC 3.6.1.-, 3.6.1.19, 3.6.1.9), no gene assigned.
- H2O + DGMP -> Deoxyguanosine + Phosphate in the cytosol. 5'-nucleotidase (dGMP) (EC 3.1.3.5, 3.1.3.89), no gene assigned.
- H2O + DGTP -> Deoxyguanosine + Inorganic triphosphate in the cytosol. Nucleoside triphosphate tripolyhydrolase (EC 3.1.5.1), no gene assigned.
- GDP + Glutaredoxin (reduced) -> Glutaredoxin (oxidized) + H2O + DGDP in the cytosol. Ribonucleoside-diphosphate reductase (GDP) (glutaredoxin), no gene assigned.
- UDP + Reduced thioredoxin -> H2O + Oxidized thioredoxin + DUDP in the cytosol. Ribonucleoside-diphosphate reductase (UDP) (EC 1.17.4.1), no gene assigned.
- UDP + Glutaredoxin (reduced) -> Glutaredoxin (oxidized) + H2O + DUDP in the cytosol. Ribonucleoside-diphosphate reductase (UDP) (glutaredoxin), no gene assigned.
- ATP + 2 Flavodoxin reduced + 2 H+ -> H2O + DATP + 2 Flavodoxin semi oxidized in the cytosol. Ribonucleoside-triphosphate reductase (ATP) (flavodoxin), no gene assigned.
- 2 Flavodoxin reduced + GTP + 2 H+ -> H2O + 2 Flavodoxin semi oxidized + DGTP in the cytosol. Ribonucleoside-triphosphate reductase (GTP) (flavodoxin), no gene assigned.

Subsystem: Nucleotide Salvage Pathway